999420.3 (emmamglass/ProbioticsAndWomensHealth): D-Glutamine and D-glutamate metabolism
Organism: Parabacteroides merdae CL03T12C32
4 reactions and 6 genes.
The model file names no subsystems; reactions are grouped by the subsystem or pathway that their identifiers have in BiGG, VMH, KEGG or MetaCyc, so a group may be only a fragment of its pathway.
The model names genes by KEGG entries, such as pdi:BDI_2486. These are probably homologs, not this organism's own genes.

1. UDP-N-acetylmuramate:L-alanine ligase (ADP-forming), EC 6.3.2.8
   UDP-MurNAc + ATP + L-Alanine → UDP-N-acetylmuramoyl-L-alanine + ADP + Phosphate + H+  (cytosol)
   Genes: pdi:BDI_2486 or sco:SCO6060

2. UDP-N-acetylmuramoyl-L-alanine:D-glutamate ligase(ADP-forming), EC 6.3.2.9
   D-Glutamate + UDP-N-acetylmuramoyl-L-alanine + ATP → UDP-N-acetylmuramoyl-L-alanyl-D-glutamate + ADP + Phosphate + H+  (cytosol)
   Genes: pdi:BDI_2489

3. Glutamate Racemase, EC 5.1.1.3
   L-Glutamate ⇌ D-Glutamate  (cytosol)
   Genes: pdi:BDI_3702

4. D-Glutamine amidohydrolase, EC 3.5.1.2, 3.5.1.35, 3.5.1.38
   D-Glutamine + H2O → NH3 + D-Glutamate  (cytosol)
   Genes: bfs:BF9343_0383 or fto:X557_09730